One subsystem of EMBL GEMs Enterococcus faecalis 13 SD W 01, a genome-scale metabolic model of Enterococcus faecalis 13 SD W 01: 10 reactions and 8 genes.
The model file names no subsystems; reactions are grouped by the subsystem or pathway that their identifiers have in BiGG, VMH, KEGG or MetaCyc, so a group may be only a fragment of its pathway.

- ATP + Formate + 5,6,7,8-Tetrahydrofolate -> 10-Formyltetrahydrofolate + ADP + Phosphate in the cytosol. Formate-tetrahydrofolate ligase (EC 6.3.4.3), encoded by WP_016625181.1.
- H2O + 5,10-Methenyltetrahydrofolate <-> 10-Formyltetrahydrofolate + H+ in the cytosol. Methenyltetrahydrofolate cyclohydrolase (EC 3.5.4.9), encoded by WP_016624158.1 or WP_016625181.1.
- Glycolaldehyde + H2O + NAD+ -> Glycolate + 2 H+ + NADH in the cytosol. Glycolaldehyde dehydrogenase (EC 1.2.1.21), no gene assigned.
- ATP + 2 Amino 4 hydroxy 6 hydroxymethyl 7 8 dihydropteridine -> AMP + H+ + 2 Amino 4 hydroxy 6 hydroxymethyl 7 8 dihydropteridine diphosphate in the cytosol. 2-amino-4-hydroxy-6-hydroxymethyldihydropteridine diphosphokinase, encoded by WP_016623334.1.
- 4-Aminobenzoate + 2 Amino 4 hydroxy 6 hydroxymethyl 7 8 dihydropteridine diphosphate -> Dihydropteroate + Diphosphate in the cytosol. Dihydropteroate synthase (EC 2.5.1.15), encoded by WP_016623337.1.
- 5,10-Methylenetetrahydrofolate + NADP+ <-> 5,10-Methenyltetrahydrofolate + NADPH in the cytosol. Methylenetetrahydrofolate dehydrogenase (NADP) (EC 1.5.1.5), encoded by WP_016624158.1.
- H2O + 5,10-Methenyltetrahydrofolate -> 5-Formyltetrahydrofolate + H+ in the cytosol. Tetrahydrofolate aminomethyltransferase (EC 2.1.2.10), encoded by WP_016623989.1.
- 5-Formyltetrahydrofolate + ATP -> ADP + 5,10-Methenyltetrahydrofolate + Phosphate in the cytosol. 5 formethyltetrahydrofolate cyclo ligase (EC 6.3.3.2), encoded by WP_016625440.1.
- 7,8-Dihydrofolate + NADP+ <-> NADPH + Folate in the cytosol. Dihydrofolate reductase, encoded by WP_016625595.1.
- NADPH + Folate -> 7,8-Dihydrofolate + NADP+ in the cytosol. Folate reductase (EC 1.5.1.3), encoded by WP_016625445.1.

Subsystem: Folate Metabolism